Organism: Saccharomyces cerevisiae S288C
Source: YMDB

Reactions of these enzymes among the pathway's metabolites:
1. PA(14:1(9Z)/14:1(9Z)) + Hydrogen Ion + Cytidine triphosphate => Pyrophosphate + CDP-DG(14:1(9Z)/14:1(9Z)); enzyme: Phosphatidate cytidylyltransferase (CDS1), Phosphatidate cytidylyltransferase, mitochondrial (TAM41)
2. CDP-DG(14:1(9Z)/14:1(9Z)) + Glycerol 3-phosphate => PGP(16:0/16:0) + Hydrogen Ion + Cytidine monophosphate; enzyme: CDP-diacylglycerol--glycerol-3-phosphate 3-phosphatidyltransferase (PGS1)
3. PGP(16:0/16:0) + water => phosphate + PG(16:0/16:0); enzyme: Phosphatidylglycerophosphatase GEP4, mitochondrial (GEP4)
4. PG(16:0/16:0) + CDP-DG(14:1(11Z)/30:0) => Cytidine monophosphate + Hydrogen Ion + CL(14:1(9Z)/14:1(9Z)/14:1(11Z)/30:0); enzyme: Cardiolipin synthase (CRD1)
5. CL(14:1(9Z)/14:1(9Z)/14:1(11Z)/30:0) => 1-MLCL(0:0/16:0/16:0/16:0); enzyme: Cld1p (N1P9W4)
6. 2-MLCL(16:0/16:0/16:0/0:0) => CL(14:1(9Z)/14:1(9Z)/14:1(11Z)/30:0); enzyme: Taz1p (N1NWI7)

Proteins:
Probable 1-acyl-sn-glycerol-3-phosphate acyltransferase (SLC1, YDL052C, P33333); Glycerol-3-phosphate O-acyltransferase 1 (GPT1, YBL011W, P32784); Glycerol-3-phosphate O-acyltransferase 2 (GPT2, YKR067W, P36148); Lysophospholipid acyltransferase (ALE1, YOR175C, Q08548); CDP-diacylglycerol--glycerol-3-phosphate 3-phosphatidyltransferase (PGS1, YCL004W, P25578); Phosphatidate cytidylyltransferase (CDS1, YBR029C, P38221); Cardiolipin synthase (CRD1, YDL142C, Q07560); Lipase 5 (TGL5, YOR081C, Q12043); Lipase 4 (TGL4, YKR089C, P36165); Phosphatidylglycerophosphatase GEP4, mitochondrial (GEP4, YHR100C, P38812); Taz1p (N1NWI7); Cld1p (N1P9W4); Mitochondrial distribution and morphology protein 35 (MDM35, YKL053C-A, O60200); Mitochondrial distribution and morphology protein 10 (MDM10, YAL010C, P18409); Maintenance of mitochondrial morphology protein 1 (MMM1, YLL006W, P41800); Mitochondrial distribution and morphology protein 34 (MDM34, YGL219C, P53083); Phosphatidate cytidylyltransferase, mitochondrial (TAM41, YGR046W, P53230); Protein UPS1, mitochondrial (UPS1, YLR193C, Q05776); Lysophosphatidic acid:oleoyl-CoA acyltransferase 1 (LOA1, YPR139C, Q06508); Mitochondrial distribution and morphology protein 12 (MDM12, YOL009C, Q92328)

Metabolites:
Coenzyme A; Glycerol 3-phosphate; Pyrophosphate; LPA(16:0/0:0); Cytidine triphosphate; Palmityl-CoA; Dihydroxyacetone phosphate; Cytidine monophosphate; NADPH; NADP; hexadec-2-enoyl-CoA; palmitoyl-CoA; hydron; water; phosphate; PA(16:0/16:1(9Z)); CL(14:1(9Z)/14:1(9Z)/14:1(11Z)/30:0); 1-MLCL(0:0/16:0/16:0/16:0); 2-MLCL(16:0/16:0/16:0/0:0); CDP-DG(14:1(11Z)/30:0); CDP-DG(14:1(9Z)/14:1(9Z)); PA(14:1(9Z)/14:1(9Z)); PGP(16:0/16:0); PG(16:0/16:0); Glycerone phosphate

Pathway: Cardiolipin Biosynthesis CL(14:1(9Z)/14:1(9Z)/14:1(11Z)/30:0) (PW010542)